Thiamine metabolism in Streptococcus mutans KK23
Subsystem of AGORA2 Streptococcus mutans KK23, a genome-scale metabolic model of Streptococcus mutans KK23, version 2.01. It holds 6 reactions and 8 genes.

- Adenylyl-[ThiS protein] + S-sulfanylcysteine-[IscS protein] + NADPH <-> AMP + HS-[IscS protein] + NADP+ + Thiocarboxy-[ThiS protein] in the cytosol. tRNA uracil 4-sulfurtransferase, encoded by 1257039.3.754_21.peg.
- H2O + thiamine(1+) triphosphate(4-) -> H+ + phosphate + Thiamine diphosphate in the cytosol. Thiamine-Triphosphatase (EC 3.6.1.28), encoded by WP_002265591.1.
- ATP + L-cysteine + 1-deoxy-D-xylulose 5-phosphate + L-tyrosine -> 4-Hydroxy-benzyl alcohol + 4-Methyl-5-(2-phosphoethyl)-thiazole + L-alanine + AMP + CO2 + H2O + H+ + Diphosphate in the cytosol. thiazole phosphate synthesis, encoded by unknown genes and (D818_RS04995 or I6L88_RS04155) and unknown genes.
- ATP + Thiamin -> AMP + H+ + Thiamine diphosphate in the cytosol. Thiamin Pyrophosphokinase (Ec 2.7.6.2), encoded by D818_RS01470.
- H2O + Thiamin -> 4-Amino-5-hydroxymethyl-2-methylpyrimidine + 4-Methyl-5-(2-hydroxyethyl)-thiazole + H+ in the cytosol. thiaminase (EC 3.5.99.2), encoded by D818_RS03225.
- ATP + Thiamin monophosphate -> ADP + Thiamine diphosphate in the cytosol. thiamine-phosphate kinase (EC 2.7.4.16), encoded by D818_RS04510 or WP_002285489.1.

Genes: 1257039.3.754_21.peg, WP_002265591.1, D818_RS04995, I6L88_RS04155, D818_RS01470, D818_RS03225, D818_RS04510, WP_002285489.1